Glycerophospholipid metabolism in an organism or community that the file does not name
Subsystem of ST32123_grampos_2022gapclosed (jeremymchacon/comets_protocols), a genome-scale metabolic model of an organism or community that the file does not name. It holds 89 reactions and 24 genes.
The model file names no subsystems; reactions are grouped by the subsystem or pathway that their identifiers have in BiGG, VMH, KEGG or MetaCyc, so a group may be only a fragment of its pathway.

reaction | equation | compartment | EC | gene rule | PMID
2AGPEAT120: 2-acyl-glycerophospho-ethanolamine acyltransferase (n-C12:0) | 2-Acyl-sn-glycero-3-phosphoethanolamine (n-C12:0) + ATP + Dodecanoate (n-C12:0) -> AMP + Phosphatidylethanolamine (didodecanoyl, n-C12:0) + Diphosphate | cytosol | - | ST2782293608 | -
2AGPEAT140: 2-acyl-glycerophospho-ethanolamine acyltransferase (n-C14:0) | 2-Acyl-sn-glycero-3-phosphoethanolamine (n-C14:0) + ATP + Tetradecanoate (n-C14:0) -> AMP + Phosphatidylethanolamine (ditetradecanoyl, n-C14:0) + Diphosphate | cytosol | - | ST2782293608 | -
2AGPEAT160: 2-acyl-glycerophospho-ethanolamine acyltransferase (n-C16:0) | 2-Acyl-sn-glycero-3-phosphoethanolamine (n-C16:0) + ATP + Hexadecanoate (n-C16:0) -> AMP + Phosphatidylethanolamine (dihexadecanoyl, n-C16:0) + Diphosphate | cytosol | 2.3.1.40 | ST2782293608 | -
2AGPEAT161: 2-acyl-glycerophospho-ethanolamine acyltransferase (n-C16:1) | 2-Acyl-sn-glycero-3-phosphoethanolamine (n-C16:1) + ATP + Hexadecenoate (n-C16:1) -> AMP + Phosphatidylethanolamine (dihexadec-9enoyl, n-C16:1) + Diphosphate | cytosol | - | ST2782293608 | -
2AGPGAT120: 2-acyl-glycerophospho-glycerol acyltransferase (n-C12:0) | 2-Acyl-sn-glycero-3-phosphoglycerol (n-C12:0) + ATP + Dodecanoate (n-C12:0) -> AMP + Phosphatidylglycerol (didodecanoyl, n-C12:0) + Diphosphate | cytosol | - | ST2782293608 | -
2AGPGAT140: 2-acyl-glycerophospho-glycerol acyltransferase (n-C14:0) | 2-Acyl-sn-glycero-3-phosphoglycerol (n-C14:0) + ATP + Tetradecanoate (n-C14:0) -> AMP + Phosphatidylglycerol (ditetradecanoyl, n-C14:0) + Diphosphate | cytosol | - | ST2782293608 | -
2AGPGAT160: 2-acyl-glycerophospho-glycerol acyltransferase (n-C16:0) | 2-Acyl-sn-glycero-3-phosphoglycerol (n-C16:0) + ATP + Hexadecanoate (n-C16:0) -> AMP + Phosphatidylglycerol (dihexadecanoyl, n-C16:0) + Diphosphate | cytosol | - | ST2782293608 | -
ACPPAT180: Acyl-(acyl carrier protein):phosphate acyltransferase (C18:0) | H+ + Octadecanoyl-ACP (n-C18:0ACP) + Phosphate -> Acyl carrier protein + Octadecanoyl-phosphate (n-C18:0) | cytosol | - | - | -
APH180: Acylphosphatase (C18:0) | H2O + Octadecanoyl-phosphate (n-C18:0) -> 2 H+ + Octadecanoate (n-C18:0) + Phosphate | cytosol | - | ST2782292623 | -
2AGPEAT180: 2-acyl-glycerophospho-ethanolamine acyltransferase (n-C18:0) | 2-Acyl-sn-glycero-3-phosphoethanolamine (n-C18:0) + ATP + Octadecanoate (n-C18:0) -> AMP + Phosphatidylethanolamine (dioctadecanoyl, n-C18:0) + Diphosphate | cytosol | 2.3.1.40 | ST2782293608 | -
2AGPGAT180: 2-acyl-glycerophospho-glycerol acyltransferase (n-C18:0) | 2-Acyl-sn-glycero-3-phosphoglycerol (n-C18:0) + ATP + Octadecanoate (n-C18:0) -> AMP + Phosphatidylglycerol (dioctadecanoyl, n-C18:0) + Diphosphate | cytosol | - | ST2782293608 | -
ACPPAT181: Acyl-(acyl carrier protein):phosphate acyltransferase (C18:1) | H+ + Cis-octadec-11-enoyl-[acyl-carrier protein] (n-C18:1) + Phosphate -> Acyl carrier protein + Octadecanoyl-phosphate (n-C18:1) | cytosol | - | - | -
APH181: Acylphosphatase (C18:1) | H2O + Octadecanoyl-phosphate (n-C18:1) -> 2 H+ + Octadecenoate (n-C18:1) + Phosphate | cytosol | - | ST2782292623 | -
2AGPGAT181: 2-acyl-glycerophospho-glycerol acyltransferase (n-C18:1) | 2-Acyl-sn-glycero-3-phosphoglycerol (n-C18:1) + ATP + Octadecenoate (n-C18:1) -> AMP + Phosphatidylglycerol (dioctadec-11-enoyl, n-C18:1) + Diphosphate | cytosol | - | ST2782293608 | -
ALR4x: Aldose reductase (acetol) | Acetol + H+ + NADH -> (R)-Propane-1,2-diol + NAD+ | cytosol | - | - | -
DAGK141: Diacylglycerol kinase (n-C14:1) | 1,2-Diacyl-sn-glycerol (ditetradec-7-enoyl, n-C14:1) + ATP -> ADP + H+ + 1,2-ditetradec-7-enoyl-sn-glycerol 3-phosphate | cytosol | - | ST2782292247 | -
DASYN141: CDP-diacylglycerol synthetase (n-C14:1) | CTP + H+ + 1,2-ditetradec-7-enoyl-sn-glycerol 3-phosphate -> CDP-1,2-ditetradec-7-enoylglycerol + Diphosphate | cytosol | 2.7.7.41 | - | -
PGSA141: Phosphatidylglycerol synthase (n-C14:1) | CDP-1,2-ditetradec-7-enoylglycerol + Glycerol 3-phosphate -> CMP + H+ + Phosphatidylglycerophosphate (ditetradec-7-enoyl, n-C14:1) | cytosol | - | - | -
PGPP141: Phosphatidylglycerol phosphate phosphatase (n-C14:1) | H2O + Phosphatidylglycerophosphate (ditetradec-7-enoyl, n-C14:1) -> Phosphatidylglycerol (ditetradec-7-enoyl, n-C14:1) + Phosphate | cytosol | - | - | -
GPDDA1: Glycerophosphodiester phosphodiesterase (Glycerophosphocholine) | Sn-Glycero-3-phosphocholine + H2O -> Choline + Glycerol 3-phosphate + H+ | cytosol | 3.1.4.46 | ST2782288842 | -
G3PAT120: Glycerol-3-phosphate acyltransferase (C12:0) | Dodecanoyl-ACP (n-C12:0ACP) + Glycerol 3-phosphate -> 1-dodecanoyl-sn-glycerol 3-phosphate + Acyl carrier protein | cytosol | 2.3.1.15 | - | -
AGPAT120: 1-tetradecanoyl-sn-glycerol 3-phosphate O-acyltransferase (n-C12:0) | 1-dodecanoyl-sn-glycerol 3-phosphate + Dodecanoyl-ACP (n-C12:0ACP) -> Acyl carrier protein + 1,2-didodecanoyl-sn-glycerol 3-phosphate | cytosol | 2.3.1.51 | ST2782287913 | -
PAPA120: Phosphatidate phosphatase (n-C12:0) | H2O + 1,2-didodecanoyl-sn-glycerol 3-phosphate -> 1,2-Diacyl-sn-glycerol (didodecanoyl, n-C12:0) + Phosphate | cytosol | - | - | -
DAGK120: Diacylglycerol kinase (n-C12:0) | 1,2-Diacyl-sn-glycerol (didodecanoyl, n-C12:0) + ATP -> ADP + H+ + 1,2-didodecanoyl-sn-glycerol 3-phosphate | cytosol | - | ST2782292247 | -
G3PAT140: Glycerol-3-phosphate acyltransferase (C14:0) | Glycerol 3-phosphate + Myristoyl-ACP (n-C14:0ACP) -> 1-tetradecanoyl-sn-glycerol 3-phosphate + Acyl carrier protein | cytosol | 2.3.1.15 | - | -
AGPAT140: 1-tetradecanoyl-sn-glycerol 3-phosphate O-acyltransferase (n-C14:0) | 1-tetradecanoyl-sn-glycerol 3-phosphate + Myristoyl-ACP (n-C14:0ACP) -> Acyl carrier protein + 1,2-ditetradecanoyl-sn-glycerol 3-phosphate | cytosol | 2.3.1.51 | ST2782287913 | -
PAPA140: Phosphatidate phosphatase (n-C14:0) | H2O + 1,2-ditetradecanoyl-sn-glycerol 3-phosphate -> 1,2-Diacyl-sn-glycerol (ditetradecanoyl, n-C14:0) + Phosphate | cytosol | - | - | -
DAGK140: Diacylglycerol kinase (n-C14:0) | 1,2-Diacyl-sn-glycerol (ditetradecanoyl, n-C14:0) + ATP -> ADP + H+ + 1,2-ditetradecanoyl-sn-glycerol 3-phosphate | cytosol | - | ST2782292247 | -
G3PAT141: Glycerol-3-phosphate acyltransferase (C14:1) | Glycerol 3-phosphate + Cis-tetradec-7-enoyl-[acyl-carrier protein] (n-C14:1) -> 1-tetradec-7-enoyl-sn-glycerol 3-phosphate + Acyl carrier protein | cytosol | 2.3.1.15 | - | -
AGPAT141: 1-tetradec-7-enoyl-sn-glycerol 3-phosphate O-acyltransferase (n-C14:1) | 1-tetradec-7-enoyl-sn-glycerol 3-phosphate + Cis-tetradec-7-enoyl-[acyl-carrier protein] (n-C14:1) -> Acyl carrier protein + 1,2-ditetradec-7-enoyl-sn-glycerol 3-phosphate | cytosol | 2.3.1.51 | ST2782287913 | -
G3PAT160: Glycerol-3-phosphate acyltransferase (C16:0) | Glycerol 3-phosphate + Palmitoyl-ACP (n-C16:0ACP) -> 1-hexadecanoyl-sn-glycerol 3-phosphate + Acyl carrier protein | cytosol | 2.3.1.15 | ST2782288690 | -
AGPAT160: 1-hexadecanoyl-sn-glycerol 3-phosphate O-acyltransferase (n-C16:0) | 1-hexadecanoyl-sn-glycerol 3-phosphate + Palmitoyl-ACP (n-C16:0ACP) -> Acyl carrier protein + 1,2-dihexadecanoyl-sn-glycerol 3-phosphate | cytosol | 2.3.1.51 | G_ST2782287913 or ST2782288062 | -
DASYN160: CDP-diacylglycerol synthetase (n-C16:0) | CTP + H+ + 1,2-dihexadecanoyl-sn-glycerol 3-phosphate -> CDP-1,2-dihexadecanoylglycerol + Diphosphate | cytosol | 2.7.7.41 | ST2782292661 | -
CDPPT160 | CDP-1,2-dihexadecanoylglycerol + Myo-Inositol -> CMP + H+ + Phosphatidyl 1D myo inositol | cytosol | - | ST2782288346 | -
PGSA160: Phosphatidylglycerol synthase (n-C16:0) | CDP-1,2-dihexadecanoylglycerol + Glycerol 3-phosphate -> CMP + H+ + Phosphatidylglycerophosphate (dihexadecanoyl, n-C16:0) | cytosol | 2.7.8.5 | G_ST2782288203 or ST2782292772 | -
PAPA160: Phosphatidate phosphatase (n-C16:0) | H2O + 1,2-dihexadecanoyl-sn-glycerol 3-phosphate -> 1,2-Diacyl-sn-glycerol (dihexadecanoyl, n-C16:0) + Phosphate | cytosol | 3.1.3.4 | ST2782293513 | -
DAGK160: Diacylglycerol kinase (n-C16:0) | 1,2-Diacyl-sn-glycerol (dihexadecanoyl, n-C16:0) + ATP -> ADP + H+ + 1,2-dihexadecanoyl-sn-glycerol 3-phosphate | cytosol | 2.7.1.107 | G_ST2782292247 or ST2782292519 | -
G3PAT161: Glycerol-3-phosphate acyltransferase (C16:1) | Glycerol 3-phosphate + Cis-hexadec-9-enoyl-[acyl-carrier protein] (n-C16:1) -> 1-hexadec-9-enoyl-sn-glycerol 3-phosphate + Acyl carrier protein | cytosol | 2.3.1.15 | ST2782288690 | -
AGPAT161: 1-hexadec-7-enoyl-sn-glycerol 3-phosphate O-acyltransferase (n-C16:1) | 1-hexadec-9-enoyl-sn-glycerol 3-phosphate + Cis-hexadec-9-enoyl-[acyl-carrier protein] (n-C16:1) -> Acyl carrier protein + 1,2-dihexadec-9-enoyl-sn-glycerol 3-phosphate | cytosol | 2.3.1.51 | ST2782287913 | -
DASYN161: CDP-diacylglycerol synthetase (n-C16:1) | CTP + H+ + 1,2-dihexadec-9-enoyl-sn-glycerol 3-phosphate -> CDP-1,2-dihexadec-9-enoylglycerol + Diphosphate | cytosol | 2.7.7.41 | - | -
PGSA161: Phosphatidylglycerol synthase (n-C16:1) | CDP-1,2-dihexadec-9-enoylglycerol + Glycerol 3-phosphate -> CMP + H+ + Phosphatidylglycerophosphate (dihexadec-9-enoyl, n-C16:1) | cytosol | 2.7.8.5 | - | -
PGPP161: Phosphatidylglycerol phosphate phosphatase (n-C16:1) | H2O + Phosphatidylglycerophosphate (dihexadec-9-enoyl, n-C16:1) -> Phosphatidylglycerol (dihexadec-9-enoyl, n-C16:1) + Phosphate | cytosol | 3.1.3.27 | - | -
PAPA161: Phosphatidate phosphatase (n-C16:1) | H2O + 1,2-dihexadec-9-enoyl-sn-glycerol 3-phosphate -> 1,2-Diacyl-sn-glycerol (dihexadec-9-enoyl, n-C16:1) + Phosphate | cytosol | - | - | -
DAGK161: Diacylglycerol kinase (n-C16:1) | 1,2-Diacyl-sn-glycerol (dihexadec-9-enoyl, n-C16:1) + ATP -> ADP + H+ + 1,2-dihexadec-9-enoyl-sn-glycerol 3-phosphate | cytosol | - | ST2782292247 | -
G3PAT180: Glycerol-3-phosphate acyltransferase (C18:0) | Glycerol 3-phosphate + Octadecanoyl-ACP (n-C18:0ACP) -> 1-octadecanoyl-sn-glycerol 3-phosphate + Acyl carrier protein | cytosol | 2.3.1.15 | ST2782288690 | -
AGPAT180: 1-octadecanoyl-sn-glycerol 3-phosphate O-acyltransferase (n-C18:0) | 1-octadecanoyl-sn-glycerol 3-phosphate + Octadecanoyl-ACP (n-C18:0ACP) -> Acyl carrier protein + 1,2-dioctadecanoyl-sn-glycerol 3-phosphate | cytosol | 2.3.1.51 | ST2782287913 | -
PAPA180: Phosphatidate phosphatase (n-C18:0) | H2O + 1,2-dioctadecanoyl-sn-glycerol 3-phosphate -> 1,2-Diacyl-sn-glycerol (dioctadecanoyl, n-C18:0) + Phosphate | cytosol | - | - | -
DAGK180: Diacylglycerol kinase (n-C18:0) | 1,2-Diacyl-sn-glycerol (dioctadecanoyl, n-C18:0) + ATP -> ADP + H+ + 1,2-dioctadecanoyl-sn-glycerol 3-phosphate | cytosol | - | ST2782292247 | -
G3PAT181: Glycerol-3-phosphate acyltransferase (C18:1) | Glycerol 3-phosphate + Cis-octadec-11-enoyl-[acyl-carrier protein] (n-C18:1) -> 1-octadec-11-enoyl-sn-glycerol 3-phosphate + Acyl carrier protein | cytosol | 2.3.1.15 | ST2782288690 | -
AGPAT181: 1-octadec-7-enoyl-sn-glycerol 3-phosphate O-acyltransferase (n-C18:1) | 1-octadec-11-enoyl-sn-glycerol 3-phosphate + Cis-octadec-11-enoyl-[acyl-carrier protein] (n-C18:1) -> Acyl carrier protein + 1,2-dioctadec-11-enoyl-sn-glycerol 3-phosphate | cytosol | 2.3.1.51 | ST2782287913 | -
G3PD1: Glycerol-3-phosphate dehydrogenase (NAD) | Glycerol 3-phosphate + NAD+ <-> Dihydroxyacetone phosphate + H+ + NADH | cytosol | 1.1.1.94 | G_ST2782286959 or ST2782290778 or ST2782291775 or ST2782292599 | -
G3PD2_1: Glycerol-3-phosphate dehydrogenase (NADP) | Dihydroxyacetone phosphate + H+ + NADPH -> Glycerol 3-phosphate + NADP+ | cytosol | 1.1.1.94 | ST2782295086 | -
GPDDA2: Glycerophosphodiester phosphodiesterase (Glycerophosphoethanolamine) | Sn-Glycero-3-phosphoethanolamine + H2O -> Ethanolamine + Glycerol 3-phosphate + H+ | cytosol | 3.1.4.46 | G_ST2782288243 or ST2782288391 or ST2782288842 or ST2782290941 | -
GPDDA3: Glycerophosphodiester phosphodiesterase (Glycerophosphoserine) | Glycerophosphoserine + H2O -> Glycerol 3-phosphate + H+ + L-Serine | cytosol | 3.1.4.46 | ST2782288842 | -
GPDDA4: Glycerophosphodiester phosphodiesterase (Glycerophosphoglycerol) | Glycerophosphoglycerol + H2O -> Glycerol + Glycerol 3-phosphate + H+ | cytosol | 3.1.4.46 | ST2782288842 | -
GPDDA5: Glycerophosphodiester phosphodiesterase (Glycerophosphoinositol) | Sn-Glycero-3-phospho-1-inositol + H2O -> Glycerol 3-phosphate + H+ + Myo-Inositol | cytosol | 3.1.4.44 | ST2782288842 | -
LPLIPAL2A141: Lysophospholipase L2 (2-acylglycerophosphotidate, n-C14:1) | 2-tetradec-7-enoyl-sn-glycerol 3-phosphate + H2O -> Glycerol 3-phosphate + 2 H+ + Tetradecenoate (n-C14:1) | cytosol | 3.1.1.5 | - | -
2AGPEAT141: 2-acyl-glycerophospho-ethanolamine acyltransferase (n-C14:1) | 2-Acyl-sn-glycero-3-phosphoethanolamine (n-C14:1) + ATP + Tetradecenoate (n-C14:1) -> AMP + Phosphatidylethanolamine (ditetradec-7-enoyl, n-C14:1) + Diphosphate | cytosol | - | ST2782293608 | -
PAPA160pp: Phosphatidate phosphatase (periplasmic, n-C16:0) | H2O + 1,2-dihexadecanoyl-sn-glycerol 3-phosphate -> 1,2-Diacyl-sn-glycerol (dihexadecanoyl, n-C16:0) + Phosphate | periplasm | 3.1.3.4 | - | -
PGPP160pp: Phosphatidylglycerol phosphate phosphatase (periplasm, n-C16:0) | H2O + Phosphatidylglycerophosphate (dihexadecanoyl, n-C16:0) -> Phosphatidylglycerol (dihexadecanoyl, n-C16:0) + Phosphate | periplasm | 3.1.3.27 | - | -
PLIPA1G160pp: Phospholipase A1 (phosphatidylglycerol, n-C16:0) (periplasm) | H2O + Phosphatidylglycerol (dihexadecanoyl, n-C16:0) -> 2-Acyl-sn-glycero-3-phosphoglycerol (n-C16:0) + H+ + Hexadecanoate (n-C16:0) | periplasm | - | - | -
PLIPA2G160pp: Phospholipase A2 (phosphatidylglycerol, n-C16:0) (periplasm) | H2O + Phosphatidylglycerol (dihexadecanoyl, n-C16:0) -> 1-Acyl-sn-glycero-3-phosphoglycerol (n-C16:0) + H+ + Hexadecanoate (n-C16:0) | periplasm | - | - | -
LPLIPAL1G160pp: Lysophospholipase L1 (2-acylglycerophosphoglycerol, n-C16:0) (periplasm) | 1-Acyl-sn-glycero-3-phosphoglycerol (n-C16:0) + H2O -> Glycerophosphoglycerol + H+ + Hexadecanoate (n-C16:0) | periplasm | - | - | -
PLIPA1E120pp: Phospholipase A1 (phosphatidylethanolamine, n-C12:0) (periplasm) | H2O + Phosphatidylethanolamine (didodecanoyl, n-C12:0) -> 2-Acyl-sn-glycero-3-phosphoethanolamine (n-C12:0) + Dodecanoate (n-C12:0) + H+ | periplasm | - | - | -
PLIPA1E140pp: Phospholipase A1 (phosphatidylethanolamine, n-C14:0) (periplasm) | H2O + Phosphatidylethanolamine (ditetradecanoyl, n-C14:0) -> 2-Acyl-sn-glycero-3-phosphoethanolamine (n-C14:0) + H+ + Tetradecanoate (n-C14:0) | periplasm | - | - | -
PLIPA1E141pp: Phospholipase A1 (phosphatidylethanolamine, n-C14:1) (periplasm) | H2O + Phosphatidylethanolamine (ditetradec-7-enoyl, n-C14:1) -> 2-Acyl-sn-glycero-3-phosphoethanolamine (n-C14:1) + H+ + Tetradecenoate (n-C14:1) | periplasm | - | - | -
PLIPA1E160pp: Phospholipase A1 (phosphatidylethanolamine, n-C16:0) (periplasm) | H2O + Phosphatidylethanolamine (dihexadecanoyl, n-C16:0) -> 2-Acyl-sn-glycero-3-phosphoethanolamine (n-C16:0) + H+ + Hexadecanoate (n-C16:0) | periplasm | 3.1.1.32 | - | -
PLIPA1E161pp: Phospholipase A1 (phosphatidylethanolamine, n-C16:1) (periplasm) | H2O + Phosphatidylethanolamine (dihexadec-9enoyl, n-C16:1) -> 2-Acyl-sn-glycero-3-phosphoethanolamine (n-C16:1) + H+ + Hexadecenoate (n-C16:1) | periplasm | - | - | -
PLIPA1E180pp: Phospholipase A1 (phosphatidylethanolamine, n-C18:0) (periplasm) | H2O + Phosphatidylethanolamine (dioctadecanoyl, n-C18:0) -> 2-Acyl-sn-glycero-3-phosphoethanolamine (n-C18:0) + H+ + Octadecanoate (n-C18:0) | periplasm | 3.1.1.32 | - | -
PLIPA1G120pp: Phospholipase A1 (phosphatidylglycerol, n-C12:0) (periplasm) | H2O + Phosphatidylglycerol (didodecanoyl, n-C12:0) -> 2-Acyl-sn-glycero-3-phosphoglycerol (n-C12:0) + Dodecanoate (n-C12:0) + H+ | periplasm | - | - | -
PLIPA1G140pp: Phospholipase A1 (phosphatidylglycerol, n-C14:0) (periplasm) | H2O + Phosphatidylglycerol (ditetradecanoyl, n-C14:0) -> 2-Acyl-sn-glycero-3-phosphoglycerol (n-C14:0) + H+ + Tetradecanoate (n-C14:0) | periplasm | - | - | -
PLIPA1G180pp: Phospholipase A1 (phosphatidylglycerol, n-C18:0) (periplasm) | H2O + Phosphatidylglycerol (dioctadecanoyl, n-C18:0) -> 2-Acyl-sn-glycero-3-phosphoglycerol (n-C18:0) + H+ + Octadecanoate (n-C18:0) | periplasm | - | - | -
PLIPA1G181pp: Phospholipase A1 (phosphatidylglycerol, n-C18:1) (periplasm) | H2O + Phosphatidylglycerol (dioctadec-11-enoyl, n-C18:1) -> 2-Acyl-sn-glycero-3-phosphoglycerol (n-C18:1) + H+ + Octadecenoate (n-C18:1) | periplasm | - | - | -
PLIPA2A120pp: Phospholipase A2 (phosphatidate, n-C12:0) (periplasm) | H2O + 1,2-didodecanoyl-sn-glycerol 3-phosphate -> 1-dodecanoyl-sn-glycerol 3-phosphate + Dodecanoate (n-C12:0) + H+ | periplasm | 3.1.1.4 | - | -
LPLIPAL1A120pp: Lysophospholipase L1 (2-acylglycerophosphotidate, n-C12:0) (periplasm) | 1-dodecanoyl-sn-glycerol 3-phosphate + H2O -> Dodecanoate (n-C12:0) + Glycerol 3-phosphate + H+ | periplasm | 3.1.1.5 | - | -
PLIPA2A140pp: Phospholipase A2 (phosphatidate, n-C14:0) (periplasm) | H2O + 1,2-ditetradecanoyl-sn-glycerol 3-phosphate -> 1-tetradecanoyl-sn-glycerol 3-phosphate + H+ + Tetradecanoate (n-C14:0) | periplasm | 3.1.1.4 | - | -
LPLIPAL1A140pp: Lysophospholipase L1 (2-acylglycerophosphotidate, n-C14:0) (periplasm) | 1-tetradecanoyl-sn-glycerol 3-phosphate + H2O -> Glycerol 3-phosphate + H+ + Tetradecanoate (n-C14:0) | periplasm | 3.1.1.5 | - | -
PLIPA2A180pp: Phospholipase A2 (phosphatidate, n-C18:0) (periplasm) | H2O + 1,2-dioctadecanoyl-sn-glycerol 3-phosphate -> 1-octadecanoyl-sn-glycerol 3-phosphate + H+ + Octadecanoate (n-C18:0) | periplasm | 3.1.1.4 | - | -
LPLIPAL1A180pp: Lysophospholipase L1 (2-acylglycerophosphotidate, n-C18:0) (periplasm) | 1-octadecanoyl-sn-glycerol 3-phosphate + H2O -> Glycerol 3-phosphate + H+ + Octadecanoate (n-C18:0) | periplasm | 3.1.1.5 | - | -
PLIPA2A181pp: Phospholipase A2 (phosphatidate, n-C18:1) (periplasm) | H2O + 1,2-dioctadec-11-enoyl-sn-glycerol 3-phosphate -> 1-octadec-11-enoyl-sn-glycerol 3-phosphate + H+ + Octadecenoate (n-C18:1) | periplasm | - | - | -
LPLIPAL1A181pp: Lysophospholipase L1 (2-acylglycerophosphotidate, n-C18:1) (periplasm) | 1-octadec-11-enoyl-sn-glycerol 3-phosphate + H2O -> Glycerol 3-phosphate + H+ + Octadecenoate (n-C18:1) | periplasm | - | - | -
CLPNH141pp: Cardiolipin hydrolase (periplasm, n-C14:1) | Cardiolipin (tetratetradec-7-enoyl, n-C14:1) + H2O -> H+ + 1,2-ditetradec-7-enoyl-sn-glycerol 3-phosphate + Phosphatidylglycerol (ditetradec-7-enoyl, n-C14:1) | periplasm | - | - | -
PAPA141pp: Phosphatidate phosphatase (periplasmic, n-C14:1) | H2O + 1,2-ditetradec-7-enoyl-sn-glycerol 3-phosphate -> 1,2-Diacyl-sn-glycerol (ditetradec-7-enoyl, n-C14:1) + Phosphate | periplasm | - | - | -
PLIPA1A141pp: Phospholipase A1 (phosphatidate, n-C14:1) (periplasm) | H2O + 1,2-ditetradec-7-enoyl-sn-glycerol 3-phosphate -> 2-tetradec-7-enoyl-sn-glycerol 3-phosphate + Tetradecenoate (n-C14:1) | periplasm | 3.1.1.32 | - | -
CLPNS141pp: Cardiolipin synthase (periplasmic, n-C14:1) | 2 Phosphatidylglycerol (ditetradec-7-enoyl, n-C14:1) <-> Cardiolipin (tetratetradec-7-enoyl, n-C14:1) + Glycerol | periplasm | - | ST2782295159 | -
CLPNS161pp: Cardiolipin synthase (periplasmic, n-C16:1) | 2 Phosphatidylglycerol (dihexadec-9-enoyl, n-C16:1) <-> Cardiolipin (tetrahexadec-9-enoyl, n-C16:1) + Glycerol | periplasm | - | ST2782295159 | -
CLPNH161pp: Cardiolipin hydrolase (periplasm, n-C16:1) | Cardiolipin (tetrahexadec-9-enoyl, n-C16:1) + H2O -> H+ + 1,2-dihexadec-9-enoyl-sn-glycerol 3-phosphate + Phosphatidylglycerol (dihexadec-9-enoyl, n-C16:1) | periplasm | - | - | -
PLIPA2A161pp: Phospholipase A2 (phosphatidate, n-C16:1) (periplasm) | H2O + 1,2-dihexadec-9-enoyl-sn-glycerol 3-phosphate -> 1-hexadec-9-enoyl-sn-glycerol 3-phosphate + H+ + Hexadecenoate (n-C16:1) | periplasm | - | - | -
LPLIPAL1A161pp: Lysophospholipase L1 (2-acylglycerophosphotidate, n-C16:1) (periplasm) | 1-hexadec-9-enoyl-sn-glycerol 3-phosphate + H2O -> Glycerol 3-phosphate + H+ + Hexadecenoate (n-C16:1) | periplasm | - | - | -